One subsystem of CL_bin_2_pep (JianfengLiu1/Biohydrogen_GEMs_iMeta), a genome-scale metabolic model of an organism or community that the file does not name: 10 reactions and 6 genes.
The model file names no subsystems; reactions are grouped by the subsystem or pathway that their identifiers have in BiGG, VMH, KEGG or MetaCyc, so a group may be only a fragment of its pathway.

- L-Arginine [extracellular space] + ATP [cytosol] + H2O [cytosol] => ADP [cytosol] + L-Arginine [cytosol] + H+ [cytosol] + Phosphate [cytosol]. L-arginine transport via ABC system (EC 3.6.3.21), encoded by CL_bin_2_GM001077. Rhea 29879, 29880; MetaNetX MNXR95952.
- L-Asparagine [extracellular space] + ATP [cytosol] + H2O [cytosol] => ADP [cytosol] + L-Asparagine [cytosol] + H+ [cytosol] + Phosphate [cytosol]. L-asparagine transport via ABC system, encoded by CL_bin_2_GM001077. MetaNetX MNXR96065.
- ATP [cytosol] + Glycine [extracellular space] + H2O [cytosol] => ADP [cytosol] + Glycine [cytosol] + H+ [cytosol] + Phosphate [cytosol]. Glycine transport via ABC system, encoded by CL_bin_2_GM001077. MetaNetX MNXR100367.
- ATP [cytosol] + H2O [cytosol] + L-Lysine [extracellular space] => ADP [cytosol] + H+ [cytosol] + L-Lysine [cytosol] + Phosphate [cytosol]. L-lysine transport via ABC system (EC 3.6.3.21), encoded by CL_bin_2_GM001077. Rhea 29887, 29888; MetaNetX MNXR101265.
- ATP [cytosol] + H2O [cytosol] + Sodium [extracellular space] => ADP [cytosol] + H+ [cytosol] + Sodium [cytosol] + Phosphate [cytosol]. NAabc, encoded by CL_bin_2_GM000580.
- ATP [cytosol] + H2O [cytosol] + L-Phenylalanine [extracellular space] => ADP [cytosol] + H+ [cytosol] + L-Phenylalanine [cytosol] + Phosphate [cytosol]. PHEabc, encoded by CL_bin_2_GM001077.
- ATP [cytosol] + H2O [cytosol] + L-Serine [extracellular space] => ADP [cytosol] + H+ [cytosol] + Phosphate [cytosol] + L-Serine [cytosol]. L-serine transport via ABC system, encoded by CL_bin_2_GM001077. MetaNetX MNXR104351.
- ATP [cytosol] + H2O [cytosol] + L-Threonine [extracellular space] => ADP [cytosol] + H+ [cytosol] + Phosphate [cytosol] + L-Threonine [cytosol]. L-threonine transport via ABC system, encoded by CL_bin_2_GM001077 or (CL_bin_2_GM000053 and CL_bin_2_GM000292 and CL_bin_2_GM000340 and CL_bin_2_GM000341). MetaNetX MNXR104849.
- ATP [cytosol] + H2O [cytosol] + L-Tryptophan [extracellular space] => ADP [cytosol] + H+ [cytosol] + Phosphate [cytosol] + L-Tryptophan [cytosol]. TRPabc, encoded by CL_bin_2_GM001077.
- ATP [cytosol] + H2O [cytosol] + L-Tyrosine [extracellular space] => ADP [cytosol] + H+ [cytosol] + Phosphate [cytosol] + L-Tyrosine [cytosol]. TYRabc, encoded by CL_bin_2_GM001077.

Genes: CL_bin_2_GM001077, CL_bin_2_GM000580, CL_bin_2_GM000053, CL_bin_2_GM000292, CL_bin_2_GM000340, CL_bin_2_GM000341

Subsystem: ATP-driven transport